Cardiolipin Biosynthesis CL(13:0/13:0/24:0/i-24:0) (SMP0665737)

Organism: Rattus norvegicus
Category: Metabolite Pathway / Metabolic
Propagated by homology from SMP0225234

Summary:
Cardiolipin (CL) is an important component of the inner mitochondrial membrane where it constitutes about 20% of the total lipid composition. It is essential for the optimal function of numerous enzymes that are involved in mitochondrial energy metabolism (Wikipedia). Cardiolipin biosynthesis occurs mainly in the mitochondria, but there also exists an alternative synthesis route for CDP-diacylglycerol that takes place in the endoplasmic reticulum. This second route may supplement this pathway. All membrane-localized enzymes are coloured dark green in the image. First, dihydroxyacetone phosphate (or glycerone phosphate) from glycolysis is used by the cytosolic enzyme glycerol-3-phosphate dehydrogenase [NAD(+)] to synthesize sn-glycerol 3-phosphate. Second, the mitochondrial outer membrane enzyme glycerol-3-phosphate acyltransferase esterifies an acyl-group to the sn-1 position of sn-glycerol 3-phosphate to form 1-acyl-sn-glycerol 3-phosphate (lysophosphatidic acid or LPA). Third, the enzyme 1-acyl-sn-glycerol-3-phosphate acyltransferase converts LPA into phosphatidic acid (PA or 1,2-diacyl-sn-glycerol 3-phosphate) by esterifying an acyl-group to the sn-2 position of the glycerol backbone. PA is then transferred to the inner mitochondrial membrane to continue cardiolipin synthesis. Fourth, magnesium-dependent phosphatidate cytidylyltransferase catalyzes the conversion of PA into CDP-diacylglycerol. Fifth, CDP-diacylglycerol--glycerol-3-phosphate 3-phosphatidyltransferase synthesizes phosphatidylglycerophosphate (PGP). Sixth, phosphatidylglycerophosphatase and protein-tyrosine phosphatase dephosphorylates PGP to form phosphatidylglycerol (PG). Last, cardiolipin synthase catalyzes the synthesis of cardiolipin by transferring a phosphatidyl group from a second CDP-diacylglycerol to PG. It requires a divalent metal cation cofactor.

References:
PMID 15057822, PMID 22673903, PMID 15489334, PMID 15632090